Glycerophospholipid metabolism in Escherichia coli 5412 (part 2 of 2)
Subsystem of AGORA2 Escherichia coli 5412, a genome-scale metabolic model of Escherichia coli 5412, version 2.01. It holds 205 reactions and 77 genes.

- CDP-1,2-dianteisoheptadecanoylglycerol (14-methyl-hexadecanoyl, anteiso-C17) + L-serine → CMP + H+ + Phosphatidylserine (14-methyl-hexadecanoyl, anteiso-C17) in the cytosol. anteisoheptadecanoyl-CDPdiacylglycerol-serine O-phosphatidyltransferase (EC 2.7.8.8), encoded by EC5412_RS09420.
- H+ + Phosphatidylserine (14-methyl-hexadecanoyl, anteiso-C17) → CO2 + Phosphatidylethanolamine (14-methyl-hexadecanoyl, anteiso-C17) in the cytosol. anteisoheptadecanoyl-phosphatidylserine decarboxylase (EC 4.1.1.65), encoded by EC5412_RS01370.
- Glycerol 3-phosphate + H+ + fa1coa,Iso-C14:0 CoA Isotetradecanoyl-CoA → 1-isotetradecanoyl-sn-glycerol 3-phosphate (12-methyl-tridecanoyl, iso-C14) + CoA in the cytosol. isotetradecanoyl-glycerol-3-phosphate O-acyltransferase (EC 2.3.1.15), encoded by (WP_001272796.1 or EC5412_RS02125) or (EC5412_RS18410 and EC5412_RS07120).
- 1-isotetradecanoyl-sn-glycerol 3-phosphate (12-methyl-tridecanoyl, iso-C14) + fa1coa,Iso-C14:0 CoA Isotetradecanoyl-CoA → CoA + H+ + 1,2-diisotetradecanoyl-sn-glycerol 3-phosphate (12-methyl-tridecanoyl, iso-C14) in the cytosol. isotetradecanoyl-1-acylglycerol-3-phosphate O-acyltransferase (EC 2.3.1.51), encoded by WP_000965712.1 or EC5412_RS07310 or WP_001412666.1.
- CTP + H+ + 1,2-diisotetradecanoyl-sn-glycerol 3-phosphate (12-methyl-tridecanoyl, iso-C14) → CDP-1,2-diisotetradecanoylglycerol (12-methyl-tridecanoyl, iso-C14) + Diphosphate in the cytosol. isotetradecanoyl-phosphatidate cytidylyltransferase (EC 2.7.7.41), encoded by WP_000890958.1 or EC5412_RS15915 or WP_000922446.1 or EC5412_RS23930.
- CDP-1,2-diisotetradecanoylglycerol (12-methyl-tridecanoyl, iso-C14) + Glycerol 3-phosphate → CMP + H+ + Phosphatidylglycerophosphate (12-methyltridecanoyl, iso-C14) in the cytosol. isotetradecanoyl-CDPdiacylglycerolsn-glycerol-3-phosphate 3-phosphatidyltransferase (EC 2.7.8.5), encoded by EC5412_RS15920 or WP_001160187.1 or EC5412_RS12980.
- H2O + Phosphatidylglycerophosphate (12-methyltridecanoyl, iso-C14) → Phosphatidylglycerol (12-methyltridecanoyl, iso-C14) + phosphate in the cytosol. isotetradecanoyl-Phosphatidylglycerophosphate phosphohydrolase (EC 3.1.3.27), encoded by (EC5412_RS22640 or WP_000154043.1) or (WP_001256538.1 or EC5412_RS16400).
- CDP-1,2-diisotetradecanoylglycerol (12-methyl-tridecanoyl, iso-C14) + L-serine → CMP + H+ + Phosphatidylserine (12-methyl-tridecanoyl, iso-C14) in the cytosol. isotetradecanoyl-CDPdiacylglycerol-serine O-phosphatidyltransferase (EC 2.7.8.8), encoded by EC5412_RS09420.
- H+ + Phosphatidylserine (12-methyl-tridecanoyl, iso-C14) → CO2 + Phosphatidylethanolamine (12-methyl-tridecanoyl, iso-C14) in the cytosol. isotetradecanoyl-phosphatidylserine decarboxylase (EC 4.1.1.65), encoded by EC5412_RS01370.
- Glycerol 3-phosphate + H+ + fa3coa,Iso-C15:0 CoA Isopentadecanoyl-CoA → 1-isopentadecanoyl-sn-glycerol 3-phosphate (13-methyl-tetradecanoyl, iso-C15) + CoA in the cytosol. isopentadecanoyl-glycerol-3-phosphate O-acyltransferase (EC 2.3.1.15), encoded by (WP_001272796.1 or EC5412_RS02125) or (EC5412_RS18410 and EC5412_RS07120).
- 1-isopentadecanoyl-sn-glycerol 3-phosphate (13-methyl-tetradecanoyl, iso-C15) + fa3coa,Iso-C15:0 CoA Isopentadecanoyl-CoA → CoA + H+ + 1,2-diisopentadecanoyl-sn-glycerol 3-phosphate (13-methyl-tetradecanoyl, iso-C15) in the cytosol. isopentadecanoyl-1-acylglycerol-3-phosphate O-acyltransferase (EC 2.3.1.51), encoded by WP_001412666.1 or EC5412_RS07310 or WP_000965712.1.
- CTP + H+ + 1,2-diisopentadecanoyl-sn-glycerol 3-phosphate (13-methyl-tetradecanoyl, iso-C15) → CDP-1,2-diisopentadecanoylglycerol (13-methyl-tetradecanoyl, iso-C15) + Diphosphate in the cytosol. isopentadecanoyl-phosphatidate cytidylyltransferase (EC 2.7.7.41), encoded by EC5412_RS23930 or WP_000890958.1 or EC5412_RS15915 or WP_000922446.1.
- CDP-1,2-diisopentadecanoylglycerol (13-methyl-tetradecanoyl, iso-C15) + Glycerol 3-phosphate → CMP + H+ + Phosphatidylglycerophosphate (13-methyltetradecanoyl, iso-C15) in the cytosol. isopentadecanoyl-CDPdiacylglycerolsn-glycerol-3-phosphate 3-phosphatidyltransferase (EC 2.7.8.5), encoded by EC5412_RS12980 or WP_001160187.1 or EC5412_RS15920.
- H2O + Phosphatidylglycerophosphate (13-methyltetradecanoyl, iso-C15) → Phosphatidylglycerol (13-methyltetradecanoyl, iso-C15) + phosphate in the cytosol. isopentadecanoyl-Phosphatidylglycerophosphate phosphohydrolase (EC 3.1.3.27), encoded by (EC5412_RS22640 or WP_000154043.1) or (EC5412_RS16400 or WP_001256538.1).
- CDP-1,2-diisopentadecanoylglycerol (13-methyl-tetradecanoyl, iso-C15) + L-serine → CMP + H+ + Phosphatidylserine (13-methyl-tetradecanoyl, iso-C15) in the cytosol. isopentadecanoyl-CDPdiacylglycerol-serine O-phosphatidyltransferase (EC 2.7.8.8), encoded by EC5412_RS09420.
- H+ + Phosphatidylserine (13-methyl-tetradecanoyl, iso-C15) → CO2 + Phosphatidylethanolamine (13-methyl-tetradecanoyl, iso-C15) in the cytosol. isopentadecanoyl-phosphatidylserine decarboxylase (EC 4.1.1.65), encoded by EC5412_RS01370.
- Glycerol 3-phosphate + H+ + fa6coa,Iso-C16:0 CoA Isohexadecanoyl-CoA → 1-isohexadecanoyl-sn-glycerol 3-phosphate (14-methyl-pentadecanoyl, iso-C16) + CoA in the cytosol. isohexadecanoyl-glycerol-3-phosphate O-acyltransferase (EC 2.3.1.15), encoded by (EC5412_RS02125 or WP_001272796.1) or (EC5412_RS07120 and EC5412_RS18410).
- 1-isohexadecanoyl-sn-glycerol 3-phosphate (14-methyl-pentadecanoyl, iso-C16) + fa6coa,Iso-C16:0 CoA Isohexadecanoyl-CoA → CoA + H+ + 1,2-diisohexadecanoyl-sn-glycerol 3-phosphate (14-methyl-pentadecanoyl, iso-C16) in the cytosol. isohexadecanoyl-1-acylglycerol-3-phosphate O-acyltransferase (EC 2.3.1.51), encoded by WP_000965712.1 or EC5412_RS07310 or WP_001412666.1.
- CTP + H+ + 1,2-diisohexadecanoyl-sn-glycerol 3-phosphate (14-methyl-pentadecanoyl, iso-C16) → CDP-1,2-diisohexadecanoylglycerol (14-methyl-pentadecanoyl, iso-C16) + Diphosphate in the cytosol. isohexadecanoyl-phosphatidate cytidylyltransferase (EC 2.7.7.41), encoded by WP_000890958.1 or WP_000922446.1 or EC5412_RS15915 or EC5412_RS23930.
- CDP-1,2-diisohexadecanoylglycerol (14-methyl-pentadecanoyl, iso-C16) + Glycerol 3-phosphate → CMP + H+ + Phosphatidylglycerophosphate (14-methylpentadecanoyl, iso-C16) in the cytosol. isohexadecanoyl-CDPdiacylglycerolsn-glycerol-3-phosphate 3-phosphatidyltransferase (EC 2.7.8.5), encoded by EC5412_RS15920 or WP_001160187.1 or EC5412_RS12980.
- H2O + Phosphatidylglycerophosphate (14-methylpentadecanoyl, iso-C16) → Phosphatidylglycerol (14-methylpentadecanoyl, iso-C16) + phosphate in the cytosol. isohexadecanoyl-Phosphatidylglycerophosphate phosphohydrolase (EC 3.1.3.27), encoded by (EC5412_RS22640 or WP_000154043.1) or (WP_001256538.1 or EC5412_RS16400).
- CDP-1,2-diisohexadecanoylglycerol (14-methyl-pentadecanoyl, iso-C16) + L-serine → CMP + H+ + Phosphatidylserine (14-methyl-pentadecanoyl, iso-C16) in the cytosol. isohexadecanoyl-CDPdiacylglycerol-serine O-phosphatidyltransferase (EC 2.7.8.8), encoded by EC5412_RS09420.
- H+ + Phosphatidylserine (14-methyl-pentadecanoyl, iso-C16) → CO2 + Phosphatidylethanolamine (14-methyl-pentadecanoyl, iso-C16) in the cytosol. isohexadecanoyl-phosphatidylserine decarboxylase (EC 4.1.1.65), encoded by EC5412_RS01370.
- Glycerol 3-phosphate + fa11coa, Iso-C17:0 CoA Isoheptadecanoyl-CoA → 1-isoheptadecanoyl-sn-glycerol 3-phosphate (15-methyl-hexadecanoyl, iso-C17) + CoA in the cytosol. isoheptadecanoyl-glycerol-3-phosphate O-acyltransferase (EC 2.3.1.15), encoded by (WP_001272796.1 or EC5412_RS02125) or (EC5412_RS18410 and EC5412_RS07120).
- 1-isoheptadecanoyl-sn-glycerol 3-phosphate (15-methyl-hexadecanoyl, iso-C17) + fa11coa, Iso-C17:0 CoA Isoheptadecanoyl-CoA → CoA + 1,2-diisoheptadecanoyl-sn-glycerol 3-phosphate (15-methyl-hexadecanoyl, iso-C17) in the cytosol. isoheptadecanoyl-1-acylglycerol-3-phosphate O-acyltransferase (EC 2.3.1.51), encoded by EC5412_RS07310 or WP_001412666.1 or WP_000965712.1.
- CTP + H+ + 1,2-diisoheptadecanoyl-sn-glycerol 3-phosphate (15-methyl-hexadecanoyl, iso-C17) → CDP-1,2-diisoheptadecanoylglycerol (15-methyl-hexadecanoyl, iso-C17) + Diphosphate in the cytosol. isoheptadecanoyl-phosphatidate cytidylyltransferase (EC 2.7.7.41), encoded by WP_000890958.1 or WP_000922446.1 or EC5412_RS15915 or EC5412_RS23930.
- CDP-1,2-diisoheptadecanoylglycerol (15-methyl-hexadecanoyl, iso-C17) + Glycerol 3-phosphate → CMP + H+ + Phosphatidylglycerophosphate (15-methyl-hexadecanoyl, iso-C17) in the cytosol. isoheptadecanoyl-CDPdiacylglycerolsn-glycerol-3-phosphate 3-phosphatidyltransferase (EC 2.7.8.5), encoded by EC5412_RS12980 or WP_001160187.1 or EC5412_RS15920.
- H2O + Phosphatidylglycerophosphate (15-methyl-hexadecanoyl, iso-C17) → Phosphatidylglycerol (15-methyl-hexadecanoyl, iso-C17) + phosphate in the cytosol. isoheptadecanoyl-Phosphatidylglycerophosphate phosphohydrolase (EC 3.1.3.27), encoded by (EC5412_RS22640 or WP_000154043.1) or (EC5412_RS16400 or WP_001256538.1).
- CDP-1,2-diisoheptadecanoylglycerol (15-methyl-hexadecanoyl, iso-C17) + L-serine → CMP + H+ + Phosphatidylserine (15-methyl-hexadecanoyl, iso-C17) in the cytosol. isoheptadecanoyl-CDPdiacylglycerol-serine O-phosphatidyltransferase (EC 2.7.8.8), encoded by EC5412_RS09420.
- H+ + Phosphatidylserine (15-methyl-hexadecanoyl, iso-C17) → CO2 + Phosphatidylethanolamine (15-methyl-hexadecanoyl, iso-C17) in the cytosol. isoheptadecanoyl-phosphatidylserine decarboxylase (EC 4.1.1.65), encoded by EC5412_RS01370.
- Glycerol 3-phosphate + NAD+ ⇌ Dihydroxyacetone phosphate + H+ + NADH in the cytosol. Glycerol-3-Phosphate Dehydrogenase (NAD) (EC 1.1.1.94), encoded by EC5412_RS04405 or EC5412_RS04405.
- Dihydroxyacetone phosphate + H2O → glycerone + phosphate in the cytosol. Alkaline Phosphatase (EC 3.1.3.1), encoded by (WP_001301493.1 or EC5412_RS22820) or (WP_000114286.1 or WP_000985542.1).
- Acyl coenzyme A + Dihydroxyacetone phosphate ⇌ 1-acylglycerone 3-phosphate(2-) + CoA + H+ in the cytosol. Acyl-CoA:glycerone-phosphate O-acyltransferase, encoded by WP_001122786.1 or EC5412_RS02305.
- Glycerol 3-phosphate + NADP+ → Dihydroxyacetone phosphate + H+ + NADPH in the cytosol. glycerol-3-phosphate dehydrogenase (NADP) (EC 1.1.1.94), encoded by EC5412_RS04405 or EC5412_RS04405.
- Glycerol 3-phosphate + Ubiquinone-8 → Dihydroxyacetone phosphate + Ubiquinol-8 in the cytosol. glycerol-3-phosphate dehydrogenase (ubiquinone-8) (EC 1.1.99.5), encoded by WP_001076195.1 or WP_000448121.1.
- Glycerol 3-phosphate + Menaquinone 8 → Dihydroxyacetone phosphate + Menaquinol 8 in the cytosol. glycerol-3-phosphate dehydrogenase (menaquinone-8) (EC 1.1.99.5), encoded by EC5412_RS05485 or ((WP_000857257.1 or EC5412_RS11025) and (EC5412_RS11020 or WP_001209872.1)).
- 2-Demethylmenaquinone 8 + Glycerol 3-phosphate → 2-Demethylmenaquinol 8 + Dihydroxyacetone phosphate in the cytosol. glycerol-3-phosphate dehydrogenase (demethylmenaquinone-8) (EC 1.1.99.5), encoded by EC5412_RS05485 or ((WP_001209872.1 or EC5412_RS11020) and (WP_000857257.1 or EC5412_RS11025)).
- FAD + Glycerol 3-phosphate → Dihydroxyacetone phosphate + FADH2 in the cytosol. glycerol 3 phosphate dehydrogenase FAD irreversible, encoded by (WP_001209872.1 or EC5412_RS11020) or EC5412_RS05485 or (WP_000857257.1 or EC5412_RS11025) or (WP_000448121.1 or WP_001076195.1).
- Glycerol + NADP+ ⇌ D-Glyceraldehyde + H+ + NADPH in the cytosol. Glycerol:NADP+ Oxidoreductase (EC 1.1.1.72), encoded by WP_001186359.1.
- CDP-1,2-ditetradecanoylglycerol + L-serine → CMP + H+ + phosphatidylserine (ditetradecanoyl, n-C14:0) in the cytosol. Phosphatidylserine syntase (n-C14:0) (EC 2.7.8.8), encoded by EC5412_RS09420.
- H+ + phosphatidylserine (ditetradecanoyl, n-C14:0) → CO2 + phosphatidylethanolamine (ditetradecanoyl, n-C14:0) in the cytosol. Phosphatidylserine decarboxylase (n-C14:0) (EC 4.1.1.65), encoded by EC5412_RS01370.
- N-Acyl-L-amino acid + H2O ⇌ R total + H+ + L-2-Amino acid in the cytosol. N-Acyl-L-amino-acid amidohydrolase, encoded by WP_001277793.1.
- ATP + CoA + Pimelate → AMP + Pimeloyl-CoA + Diphosphate in the cytosol. 6-carboxyhexanoate-CoA ligase (EC 6.2.1.14), no gene assigned.
- 1,2-Diacyl-sn-glycerol (didodecanoyl, n-C12:0) + ATP → ADP + H+ + 1,2-didodecanoyl-sn-glycerol 3-phosphate in the cytosol. diacylglycerol kinase (n-C12:0) (EC 2.7.1.107), encoded by EC5412_RS02120 or WP_000002907.1.
- 1,2-Diacyl-sn-glycerol (ditetradecanoyl, n-C14:0) + ATP → ADP + H+ + 1,2-ditetradecanoyl-sn-glycerol 3-phosphate in the cytosol. diacylglycerol kinase (n-C14:0) (EC 2.7.1.107), encoded by WP_000002907.1 or EC5412_RS02120.
- 1,2-Diacyl-sn-glycerol (ditetradec-7-enoyl, n-C14:1) + ATP → ADP + H+ + 1,2-ditetradec-7-enoyl-sn-glycerol 3-phosphate in the cytosol. diacylglycerol kinase (n-C14:1) (EC 2.7.1.107), encoded by EC5412_RS02120 or WP_000002907.1.
- 1,2-Diacyl-sn-glycerol (dihexadecanoyl, n-C16:0) + ATP → ADP + H+ + 1,2-dihexadecanoyl-sn-glycerol 3-phosphate in the cytosol. diacylglycerol kinase (n-C16:0) (EC 2.7.1.107), encoded by EC5412_RS02120 or WP_000002907.1.
- 1,2-Diacyl-sn-glycerol (dihexadec-9-enoyl, n-C16:1) + ATP → ADP + H+ + 1,2-dihexadec-9-enoyl-sn-glycerol 3-phosphate in the cytosol. diacylglycerol kinase (n-C16:1) (EC 2.7.1.107), encoded by EC5412_RS02120 or WP_000002907.1.
- 1,2-Diacyl-sn-glycerol (dioctadecanoyl, n-C18:0) + ATP → ADP + H+ + 1,2-dioctadecanoyl-sn-glycerol 3-phosphate in the cytosol. diacylglycerol kinase (n-C18:0) (EC 2.7.1.107), encoded by EC5412_RS02120 or WP_000002907.1.
- 1,2-Diacyl-sn-glycerol (dioctadec-11-enoyl, n-C18:1) + ATP → ADP + H+ + 1,2-dioctadec-11-enoyl-sn-glycerol 3-phosphate in the cytosol. diacylglycerol kinase (n-C18:1) (EC 2.7.1.107), encoded by EC5412_RS02120 or WP_000002907.1.
- (2-Aminoethyl)phosphonate + CTP + H+ → CMP-2-aminoethylphosphonate + Diphosphate in the cytosol. Ethanolamine-Phosphate Cytidylyltransferase (EC 2.7.7.14), encoded by EC5412_RS21605.
- sn-Glycero-3-phosphocholine + H2O → Choline + Glycerol 3-phosphate + H+ in the cytosol. Glycerophosphodiester Phosphodiesterase (Glycerophosphocholine) (EC 3.1.4.2, 3.1.4.46), encoded by (WP_000073575.1 or EC5412_RS05375 or WP_000779084.1) or EC5412_RS11035.
- Choline + NADP+ ⇌ betaine aldehyde + H+ + NADPH in the cytosol. Choline dehydrogenase (NADP), encoded by WP_000700830.1 or EC5412_RS00875 or EC5412_RS17035 or EC5412_RS04500 or EC5412_RS15575 or EC5412_RS23085.
- cholesterol + Phosphatidylcholine → lysophosphatidylcholine + cholesterol ester in the cytosol. Phosphatidylcholine:Sterol O-Acyltransferase (EC 2.3.1.43), encoded by EC5412_RS20685 or WP_000118816.1.
- 2-Acyl-Sn-Glycero-3-Phosphocholine ⇌ lysophosphatidylcholine in the cytosol. Lysolecithin 2,3-acylmutase, encoded by EC5412_RS06550 or WP_000071137.1.
- 1,2-Dianteisoheptadecanoyl-sn-glycerol + ATP → ADP + H+ + 1,2-dianteisoheptadecanoyl-sn-glycerol 3-phosphate (14-methyl-hexadecanoyl, anteiso-C17) in the cytosol. anteisoheptadecanoyl-Diacylglycerol kinase (EC 2.7.1.107), encoded by EC5412_RS02120 or WP_000002907.1.
- 1,2-Dianteisopentadecanoyl-sn-glycerol + ATP → ADP + H+ + 1,2-dianteisopentadecanoyl-sn-glycerol 3-phosphate (12-methyl-tetradecanoyl, anteiso-C15) in the cytosol. anteisopentadecanoyl-Diacylglycerol kinase (EC 2.7.1.107), encoded by WP_000002907.1 or EC5412_RS02120.
- 1,2-Diisoheptadecanoyl-sn-glycerol + ATP → ADP + H+ + 1,2-diisoheptadecanoyl-sn-glycerol 3-phosphate (15-methyl-hexadecanoyl, iso-C17) in the cytosol. isoheptadecanoyl-Diacylglycerol kinase (EC 2.7.1.107), encoded by EC5412_RS02120 or WP_000002907.1.
- 1,2-Diisohexadecanoyl-sn-glycerol + ATP → ADP + H+ + 1,2-diisohexadecanoyl-sn-glycerol 3-phosphate (14-methyl-pentadecanoyl, iso-C16) in the cytosol. isohexadecanoyl-Diacylglycerol kinase (EC 2.7.1.107), encoded by EC5412_RS02120 or WP_000002907.1.
- 1,2-Diisopentadecanoyl-sn-glycerol + ATP → ADP + H+ + 1,2-diisopentadecanoyl-sn-glycerol 3-phosphate (13-methyl-tetradecanoyl, iso-C15) in the cytosol. isopentadecanoyl-Diacylglycerol kinase (EC 2.7.1.107), encoded by EC5412_RS02120 or WP_000002907.1.
- 1,2-Diisotetradecanoyl-sn-glycerol + ATP → ADP + H+ + 1,2-diisotetradecanoyl-sn-glycerol 3-phosphate (12-methyl-tridecanoyl, iso-C14) in the cytosol. isotetradecanoyl-Diacylglycerol kinase (EC 2.7.1.107), encoded by EC5412_RS02120 or WP_000002907.1.
- 1-Acyl-sn-glycero-3-phosphoethanolamine (n-C12:0) + H2O → laurate + sn-Glycero-3-phosphoethanolamine + H+ in the cytosol. Lysophospholipase L1 (2-acylglycerophosphoethanolamine, n-C12:0) (EC 3.1.1.5), encoded by EC5412_RS03185 or WP_000487652.1.
- sn-Glycero-3-phosphoethanolamine + H2O → Ethanolamine + Glycerol 3-phosphate + H+ in the cytosol. Glycerophosphodiester phosphodiesterase (Glycerophosphoethanolamine) (EC 3.1.4.46), encoded by (WP_000779084.1 or EC5412_RS05375 or WP_000073575.1) or EC5412_RS11035.
- 1-Acyl-sn-glycero-3-phosphoethanolamine (n-C14:0) + H2O → sn-Glycero-3-phosphoethanolamine + H+ + tetradecanoate (n-C14:0) in the cytosol. Lysophospholipase L1 (2-acylglycerophosphoethanolamine, n-C14:0) (EC 3.1.1.5), encoded by WP_000487652.1 or EC5412_RS03185.
- 1-Acyl-sn-glycero-3-phosphoethanolamine (n-C14:1) + H2O → sn-Glycero-3-phosphoethanolamine + H+ + tetradecenoate (n-C14:1) in the cytosol. Lysophospholipase L1 (2-acylglycerophosphoethanolamine, n-C14:1) (EC 3.1.1.5), encoded by WP_000487652.1 or EC5412_RS03185.
- 1-Acyl-sn-glycero-3-phosphoethanolamine (n-C16:0) + H2O → sn-Glycero-3-phosphoethanolamine + H+ + Hexadecanoate (n-C16:0) in the cytosol. Lysophospholipase L1 (2-acylglycerophosphoethanolamine, n-C16:0) (EC 3.1.1.5), encoded by EC5412_RS03185 or WP_000487652.1.
- 1-Acyl-sn-glycero-3-phosphoethanolamine (n-C16:1) + H2O → sn-Glycero-3-phosphoethanolamine + H+ + Hexadecenoate (n-C16:1) in the cytosol. Lysophospholipase L1 (2-acylglycerophosphoethanolamine, n-C16:1) (EC 3.1.1.5), encoded by EC5412_RS03185 or WP_000487652.1.
- 1-Acyl-sn-glycero-3-phosphoethanolamine (n-C18:0) + H2O → sn-Glycero-3-phosphoethanolamine + H+ + octadecanoate (n-C18:0) in the cytosol. Lysophospholipase L1 (2-acylglycerophosphoethanolamine, n-C18:0) (EC 3.1.1.5), encoded by EC5412_RS03185 or WP_000487652.1.
- 1-Acyl-sn-glycero-3-phosphoethanolamine (n-C18:1) + H2O → sn-Glycero-3-phosphoethanolamine + H+ + octadecenoate (n-C18:1) in the cytosol. Lysophospholipase L1 (2-acylglycerophosphoethanolamine, n-C18:1) (EC 3.1.1.5), encoded by WP_000487652.1 or EC5412_RS03185.
- 1-Acyl-sn-glycero-3-phosphoglycerol (n-C12:0) + H2O → laurate + Glycerophosphoglycerol + H+ in the cytosol. Lysophospholipase L1 (2-acylglycerophosphoglycerol, n-C12:0) (EC 3.1.1.5), encoded by EC5412_RS03185 or WP_000487652.1.
- Glycerophosphoglycerol + H2O → Glycerol 3-phosphate + Glycerol + H+ in the cytosol. Glycerophosphodiester phosphodiesterase (Glycerophosphoglycerol) (EC 3.1.4.46), encoded by (WP_000779084.1 or EC5412_RS05375 or WP_000073575.1) or EC5412_RS11035.
- 1-Acyl-sn-glycero-3-phosphoglycerol (n-C14:0) + H2O → Glycerophosphoglycerol + H+ + tetradecanoate (n-C14:0) in the cytosol. Lysophospholipase L1 (2-acylglycerophosphoglycerol, n-C14:0) (EC 3.1.1.5), encoded by EC5412_RS03185 or WP_000487652.1.
- 1-Acyl-sn-glycero-3-phosphoglycerol (n-C14:1) + H2O → Glycerophosphoglycerol + H+ + tetradecenoate (n-C14:1) in the cytosol. Lysophospholipase L1 (2-acylglycerophosphoglycerol, n-C14:1) (EC 3.1.1.5), encoded by WP_000487652.1 or EC5412_RS03185.
- 1-Acyl-sn-glycero-3-phosphoglycerol (n-C16:0) + H2O → Glycerophosphoglycerol + H+ + Hexadecanoate (n-C16:0) in the cytosol. Lysophospholipase L1 (2-acylglycerophosphoglycerol, n-C16:0) (EC 3.1.1.5), encoded by EC5412_RS03185 or WP_000487652.1.
- 1-Acyl-sn-glycero-3-phosphoglycerol (n-C16:1) + H2O → Glycerophosphoglycerol + H+ + Hexadecenoate (n-C16:1) in the cytosol. Lysophospholipase L1 (2-acylglycerophosphoglycerol, n-C16:1) (EC 3.1.1.5), encoded by WP_000487652.1 or EC5412_RS03185.
- 1-Acyl-sn-glycero-3-phosphoglycerol (n-C18:0) + H2O → Glycerophosphoglycerol + H+ + octadecanoate (n-C18:0) in the cytosol. Lysophospholipase L1 (2-acylglycerophosphoglycerol, n-C18:0) (EC 3.1.1.5), encoded by EC5412_RS03185 or WP_000487652.1.
- 1-Acyl-sn-glycero-3-phosphoglycerol (n-C18:1) + H2O → Glycerophosphoglycerol + H+ + octadecenoate (n-C18:1) in the cytosol. Lysophospholipase L1 (2-acylglycerophosphoglycerol, n-C18:1) (EC 3.1.1.5), encoded by EC5412_RS03185 or WP_000487652.1.
- 2-dodecanoyl-sn-glycerol 3-phosphate + H2O → laurate + Glycerol 3-phosphate + 2 H+ in the cytosol. Lysophospholipase L2 (2-acylglycerophosphotidate, n-C12:0) (EC 3.1.1.5), encoded by WP_000487652.1 or EC5412_RS03185.
- 2-tetradecanoyl-sn-glycerol 3-phosphate + H2O → Glycerol 3-phosphate + 2 H+ + tetradecanoate (n-C14:0) in the cytosol. Lysophospholipase L2 (2-acylglycerophosphotidate, n-C14:0) (EC 3.1.1.5), encoded by EC5412_RS03185 or WP_000487652.1.
- 2-tetradec-7-enoyl-sn-glycerol 3-phosphate + H2O → Glycerol 3-phosphate + 2 H+ + tetradecenoate (n-C14:1) in the cytosol. Lysophospholipase L2 (2-acylglycerophosphotidate, n-C14:1) (EC 3.1.1.5), encoded by WP_000487652.1 or EC5412_RS03185.
- 2-hexadecanoyl-sn-glycerol 3-phosphate + H2O → Glycerol 3-phosphate + 2 H+ + Hexadecanoate (n-C16:0) in the cytosol. Lysophospholipase L2 (2-acylglycerophosphotidate, n-C16:0) (EC 3.1.1.5), encoded by EC5412_RS03185 or WP_000487652.1.
- 2-hexadec-9-enoyl-sn-glycerol 3-phosphate + H2O → Glycerol 3-phosphate + 2 H+ + Hexadecenoate (n-C16:1) in the cytosol. Lysophospholipase L2 (2-acylglycerophosphotidate, n-C16:1) (EC 3.1.1.5), encoded by WP_000487652.1 or EC5412_RS03185.
- 2-octadecanoyl-sn-glycerol 3-phosphate + H2O → Glycerol 3-phosphate + 2 H+ + octadecanoate (n-C18:0) in the cytosol. Lysophospholipase L2 (2-acylglycerophosphotidate, n-C18:0) (EC 3.1.1.5), encoded by WP_000487652.1 or EC5412_RS03185.
- 2-octadec-11-enoyl-sn-glycerol 3-phosphate + H2O → Glycerol 3-phosphate + 2 H+ + octadecenoate (n-C18:1) in the cytosol. Lysophospholipase L2 (2-acylglycerophosphotidate, n-C18:1) (EC 3.1.1.5), encoded by EC5412_RS03185 or WP_000487652.1.
- 2-Acyl-sn-glycero-3-phosphoethanolamine (n-C12:0) + H2O → laurate + sn-Glycero-3-phosphoethanolamine + H+ in the cytosol. Lysophospholipase L2 (2-acylglycerophosphoethanolamine, n-C12:0) (EC 3.1.1.5), encoded by WP_000487652.1 or EC5412_RS03185.
- 2-Acyl-sn-glycero-3-phosphoethanolamine (n-C14:0) + H2O → sn-Glycero-3-phosphoethanolamine + H+ + tetradecanoate (n-C14:0) in the cytosol. Lysophospholipase L2 (2-acylglycerophosphoethanolamine, n-C14:0) (EC 3.1.1.5), encoded by EC5412_RS03185 or WP_000487652.1.
- 2-Acyl-sn-glycero-3-phosphoethanolamine (n-C14:1) + H2O → sn-Glycero-3-phosphoethanolamine + H+ + tetradecenoate (n-C14:1) in the cytosol. Lysophospholipase L2 (2-acylglycerophosphoethanolamine, n-C14:1) (EC 3.1.1.5), encoded by WP_000487652.1 or EC5412_RS03185.
- 2-Acyl-sn-glycero-3-phosphoethanolamine (n-C16:0) + H2O → sn-Glycero-3-phosphoethanolamine + H+ + Hexadecanoate (n-C16:0) in the cytosol. Lysophospholipase L2 (2-acylglycerophosphoethanolamine, n-C16:0) (EC 3.1.1.5), encoded by EC5412_RS03185 or WP_000487652.1.
- 2-Acyl-sn-glycero-3-phosphoethanolamine (n-C16:1) + H2O → sn-Glycero-3-phosphoethanolamine + H+ + Hexadecenoate (n-C16:1) in the cytosol. Lysophospholipase L2 (2-acylglycerophosphoethanolamine, n-C16:1) (EC 3.1.1.5), encoded by EC5412_RS03185 or WP_000487652.1.
- 2-Acyl-sn-glycero-3-phosphoethanolamine (n-C18:0) + H2O → sn-Glycero-3-phosphoethanolamine + H+ + octadecanoate (n-C18:0) in the cytosol. Lysophospholipase L2 (2-acylglycerophosphoethanolamine, n-C18:0) (EC 3.1.1.5), encoded by EC5412_RS03185 or WP_000487652.1.
- 2-Acyl-sn-glycero-3-phosphoethanolamine (n-C18:1) + H2O → sn-Glycero-3-phosphoethanolamine + H+ + octadecenoate (n-C18:1) in the cytosol. Lysophospholipase L2 (2-acylglycerophosphoethanolamine, n-C18:1) (EC 3.1.1.5), encoded by WP_000487652.1 or EC5412_RS03185.
- 2-Acyl-sn-glycero-3-phosphoglycerol (n-C12:0) + H2O → laurate + Glycerophosphoglycerol + H+ in the cytosol. Lysophospholipase L2 (2-acylglycerophosphoglycerol, n-C12:0) (EC 3.1.1.5), encoded by EC5412_RS03185 or WP_000487652.1.
- 2-Acyl-sn-glycero-3-phosphoglycerol (n-C14:0) + H2O → Glycerophosphoglycerol + H+ + tetradecanoate (n-C14:0) in the cytosol. Lysophospholipase L2 (2-acylglycerophosphoglycerol, n-C14:0) (EC 3.1.1.5), encoded by EC5412_RS03185 or WP_000487652.1.
- 2-Acyl-sn-glycero-3-phosphoglycerol (n-C14:1) + H2O → Glycerophosphoglycerol + H+ + tetradecenoate (n-C14:1) in the cytosol. Lysophospholipase L2 (2-acylglycerophosphoglycerol, n-C14:1) (EC 3.1.1.5), encoded by WP_000487652.1 or EC5412_RS03185.
- 2-Acyl-sn-glycero-3-phosphoglycerol (n-C16:0) + H2O → Glycerophosphoglycerol + H+ + Hexadecanoate (n-C16:0) in the cytosol. Lysophospholipase L2 (2-acylglycerophosphoglycerol, n-C16:0) (EC 3.1.1.5), encoded by WP_000487652.1 or EC5412_RS03185.
- 2-Acyl-sn-glycero-3-phosphoglycerol (n-C16:1) + H2O → Glycerophosphoglycerol + H+ + Hexadecenoate (n-C16:1) in the cytosol. Lysophospholipase L2 (2-acylglycerophosphoglycerol, n-C16:1) (EC 3.1.1.5), encoded by EC5412_RS03185 or WP_000487652.1.
- 2-Acyl-sn-glycero-3-phosphoglycerol (n-C18:0) + H2O → Glycerophosphoglycerol + H+ + octadecanoate (n-C18:0) in the cytosol. Lysophospholipase L2 (2-acylglycerophosphoglycerol, n-C18:0) (EC 3.1.1.5), encoded by WP_000487652.1 or EC5412_RS03185.
- 2-Acyl-sn-glycero-3-phosphoglycerol (n-C18:1) + H2O → Glycerophosphoglycerol + H+ + octadecenoate (n-C18:1) in the cytosol. Lysophospholipase L2 (2-acylglycerophosphoglycerol, n-C18:1) (EC 3.1.1.5), encoded by WP_000487652.1 or EC5412_RS03185.
- H2O + Serine phosphoethanolamine ⇌ O-phosphonatoethanaminium(1-) + H+ + L-serine in the cytosol. Serine-phosphoethanolamine ethanolaminephosphohydrolase, encoded by EC5412_RS07225.
- CTP + O-phosphonatoethanaminium(1-) + H+ → CDP-ethanolamine(1-) + Diphosphate in the cytosol. Phosphoethanolamine Cytidyltransferase (EC 2.7.7.14), encoded by EC5412_RS21605.
- 1-alkyl 2-acylglycerol + CDP-ethanolamine(1-) + H+ → 1-alkyl 2-acylglycerol 3-phosphoethanolamine + CMP + H2O in the cytosol. Alkyl Acylglycerol Phosphoethanolamine Transferase, encoded by EC5412_RS24340 or WP_000964134.1.
- S-Adenosyl-L-methionine + O-phosphonatoethanaminium(1-) ⇌ N-methylethanolaminium phosphate(1-) + S-Adenosyl-L-homocysteine + H+ in the cytosol. S-Adenosyl-L-Methionine:Ethanolamine-Phosphate N-Methyltransferase (EC 2.1.1.103), encoded by WP_000139119.1.
- N-methylethanolaminium phosphate(1-) + CTP + H+ ⇌ CDP-N-methylethanolamine + Diphosphate in the cytosol. CTP:N-methylethanolamine-phosphate cytidylyltransferase, encoded by EC5412_RS08710 or WP_000246158.1.